Pathway: Ribosome - Mycoplasmopsis agalactiae 5632
KEGG pathway mal03010
Organism: Mycoplasmopsis agalactiae 5632 (Prokaryotes > Bacteria > Mycoplasmatota > Mycoplasmopsis)
The steps and any description are KEGG's general ones. This genome's genes are matched to them by orthology.
Class: Genetic Information Processing > Translation

Genes:
* rpsA (MAGa3580): 30S ribosomal protein S1 [K02945]
* rpsB (MAGa2720): 30S ribosomal protein S2 [K02967]
* rpsC (MAGa6040): 30S ribosomal protein S3 [K02982]
* rpsD (MAGa6250): 30S ribosomal protein S4 [K02986]
* rpsE (MAGa5930): 30S ribosomal protein S5 [K02988]
* rpsF (MAGa2890): 30S ribosomal protein S6 [K02990]
* rpsG (MAGa6580): 30S ribosomal protein S7 [K02992]
* rpsH (MAGa5960): 30S ribosomal protein S8 [K02994]
* rpsI (MAGa4780): 30S ribosomal protein S9 [K02996]
* rpsJ (MAGa6110): 30S ribosomal protein S10 [K02946]
* rpsK (MAGa5700): 30S ribosomal protein S11 [K02948]
* rpsL (MAGa6590): 30S ribosomal protein S12 [K02950]
* rpsM (MAGa5710): 30S ribosomal protein S13 [K02952]
* rpsN (MAGa5970): 30S ribosomal protein S14 [K02954]
* rpsO (MAGa2450): 30S ribosomal protein S15 [K02956]
* rpsP (MAGa7210): 30S ribosomal protein S16 [K02959]
* rpsQ (MAGa6010): 30S ribosomal protein S17 [K02961]
* rpsR (MAGa2910): 30S ribosomal protein S18 [K02963]
* rpsS (MAGa6060): 30S ribosomal protein S19 [K02965]
* rpsT (MAGa1950): 30S ribosomal protein S20 [K02968]
* rplA (MAGa0870): 50S ribosomal protein L1 [K02863]
* rplB (MAGa6070): 50S ribosomal protein L2 [K02886]
* rplC (MAGa6100): 50S ribosomal protein L3 [K02906]
* rplD (MAGa6090): 50S ribosomal protein L4 [K02926]
* rplE (MAGa5980): 50S ribosomal protein L5 [K02931]
* rplF (MAGa5950): 50S ribosomal protein L6 [K02933]
* rplL (MAGa7140): 50S ribosomal protein L7/L12 [K02935]
* rplI (MAGa2530): 50S ribosomal protein L9 [K02939]
* rplJ (MAGa7150): 50S ribosomal protein L10 [K02864]
* rplK (MAGa0860): 50S ribosomal protein L11 [K02867]
* rplM (MAGa4770): 50S ribosomal protein L13 [K02871]
* rplN (MAGa6000): 50S ribosomal protein L14 [K02874]
* rplO (MAGa5920): 50S ribosomal protein L15 [K02876]
* rplP (MAGa6030): 50S ribosomal protein L16 [K02878]
* rplQ (MAGa5680): 50S ribosomal protein L17 [K02879]
* rplR (MAGa5940): 50S ribosomal protein L18 [K02881]
* rplS (MAGa7230): 50S ribosomal protein L19 [K02884]
* rplT (MAGa5240): 50S ribosomal protein L20 [K02887]
* rplU (MAGa6190): 50S ribosomal protein L21 [K02888]
* rplV (MAGa6050): 50S ribosomal protein L22 [K02890]
* rplW (MAGa6080): 50S ribosomal protein L23 [K02892]
* MAGa5990: 50S ribosomal protein L24 [K02895]
* rpmA (MAGa6180): 50S ribosomal protein L27 [K02899]
* rpmB (MAGa1050): 50S ribosomal protein L28 [K02902]
* rpmC (MAGa6020): 50S ribosomal protein L29 [K02904]
* rpmE (MAGa6240): 50S ribosomal protein L31 [K02909]
* rpmF (MAGa1350): 50S ribosomal protein L32 [K02911]
* rpmG (MAGa2010): 50S ribosomal protein L33 [K02913]
* rpmG (MAGa0430): 50S ribosomal protein L33 [K02913]
* rpmH (MAGa0610): 50S ribosomal protein L34 [K02914]
* MAGa5230: 50S ribosomal protein L35 [K02916]
* MAGa5770: 16S ribosomal RNA [K01977]
* MAGa5790: 16S ribosomal RNA [K01977]
* MAGa5780: 23S ribosomal RNA [K01980]
* MAGa5760: 23S ribosomal RNA [K01980]
* MAGa1840: 5S ribosomal RNA [K01985]
* MAGa1860: 5S ribosomal RNA [K01985]
